SRR9206145.asm1 (Gibbons-Lab/2021_microbiome_course_data): Terpenoid backbone biosynthesis
Organism: an organism or community that the file does not name
3 reactions and 3 genes.
The model file names no subsystems; reactions are grouped by the subsystem or pathway that their identifiers have in BiGG, VMH, KEGG or MetaCyc, so a group may be only a fragment of its pathway.

- Geranylgeranyl diphosphate + Isopentenyl diphosphate -> All trans Pentaprenyl diphosphate + Diphosphate in the cytosol. Geranylgeranyltranstransferase (EC 2.5.1.81), encoded by k141_134_184 or k141_60_6. Rhea 25694, 25695; KEGG R07475; MetaNetX MNXR100137.
- Isopentenyl diphosphate + All trans Pentaprenyl diphosphate -> All trans Hexaprenyl diphosphate + Diphosphate in the cytosol. Trans pentaprenyltranstransferase (EC 2.5.1.-), encoded by k141_60_6. Rhea 22632, 22633; KEGG R05613; MetaNetX MNXR103150.
- 2-C-methyl-D-erythritol 2,4-cyclodiphosphate + NADPH -> 1-hydroxy-2-methyl-2-(E)-butenyl 4-diphosphate + H2O + NADP+ in the cytosol. 2C-methyl-D-erythritol 2,4 cyclodiphosphate dehydratase, encoded by k141_73_2. MetaNetX MNXR101451.

Genes: k141_134_184, k141_60_6, k141_73_2